Pathway: Starch and sucrose metabolism - Stenotrophomonas sp. P2112
KEGG pathway stez00500
Organism: Stenotrophomonas sp. P2112 (Prokaryotes > Bacteria > other Gammaproteobacteria > Stenotrophomonas)
Derived from the reference map by orthology, which does not show that the pathway is active here.
Only part of this genome's gene assignments is listed here.
Class: Metabolism > Carbohydrate metabolism

[Reactions]
  D-Glucose 1-phosphate => UDP-glucose. UTP + D-Glucose 1-phosphate <=> Diphosphate + UDP-glucose (R00289, EC 2.7.7.9). Catalysed by UTP--glucose-1-phosphate uridylyltransferase: galU (ACEPA4_08495).
  D-Glucose 1-phosphate <=> D-Glucose 6-phosphate (R08639, EC 5.4.2.2). Catalysed by phosphomannomutase / phosphoglucomutase: ACEPA4_01610.
  D-Glucose 6-phosphate <=> D-Fructose 6-phosphate (R00771, EC 5.3.1.9). Catalysed by glucose-6-phosphate isomerase: pgi (ACEPA4_07870).
  alpha,alpha'-Trehalose 6-phosphate => alpha,alpha-Trehalose. alpha,alpha'-Trehalose 6-phosphate + H2O <=> alpha,alpha-Trehalose + Orthophosphate (R02778, EC 3.1.3.12). Catalysed by trehalose 6-phosphate phosphatase: otsB (ACEPA4_15665).
  Cellobiose => D-Glucose. Cellobiose + H2O <=> 2 D-Glucose (R00306, EC 3.2.1.21). Catalysed by beta-glucosidase: ACEPA4_01895, ACEPA4_10435.
  Cellodextrin => Cellobiose + D-Glucose. Cellodextrin + (n-2) H2O <=> (n-2) D-Glucose + Cellobiose (R02887, EC 3.2.1.21). Catalysed by beta-glucosidase: ACEPA4_01895, ACEPA4_10435.
  Maltose => D-Glucose. Maltose + H2O <=> 2 D-Glucose (R00028, EC 3.2.1.20). Catalysed by alpha-glucosidase: ACEPA4_05290, ACEPA4_18955.
  Sucrose => D-Glucose + D-Fructose. Sucrose + H2O <=> D-Fructose + D-Glucose (R00801, EC 3.2.1.20). Catalysed by alpha-glucosidase: ACEPA4_05290, ACEPA4_18955.
  beta-D-Glucoside => D-Glucose. beta-D-Glucoside + H2O <=> D-Glucose + ROH (R03527, EC 3.2.1.21). Catalysed by beta-glucosidase: ACEPA4_01895, ACEPA4_10435.
